iEZ481_Citrate-MOPS (JuBiotech/Supplement_to_Heinzel_et_al._MaxEnt_2024): slipe
Organism: an organism or community that the file does not name
1 reaction.

Boundary reactions, extracellular, closed by default: h.